# Nitrogen cycle - Runella rosea
KEGG pathway run01310
Organism: Runella rosea (Prokaryotes > Bacteria > Bacteroidota > Runella)
Projected from a reference pathway through KEGG orthologs, so not all of it need apply to this organism.
Class: Pathway map

[Assimilatory nitrate reduction, nitrate => ammonia (module M00531, partly present)]
Step 1: Nitrate => Nitrite. Nitrite + H2O + 2 Oxidized ferredoxin <=> Nitrate + 2 Reduced ferredoxin (R00791, EC 1.7.7.2). Catalysed by ferredoxin-nitrate reductase: DR864_21530.
Step 2: Nitrite => Ammonia. Ammonia + 3 NAD+ + 2 H2O <=> Nitrite + 3 NADH + 3 H+ (R00787, EC 1.7.1.15). Catalysed by nitrite reductase (NADH) large subunit: DR864_20900; nitrite reductase (NADH) small subunit: nirD (DR864_20895).

[Further reactions]
  Nitrous oxide => Nitrogen. Nitrogen + 2 Ferricytochrome c + H2O <=> Nitrous oxide + 2 Ferrocytochrome c + 2 H+ (R02804, EC 1.7.2.4). Catalysed by nitrous-oxide reductase: nosZ (DR864_24950).
